Pentose phosphate pathway in an organism or community that the file does not name
Subsystem of 1496.3068.PATRIC.KEGGprot.bhi (csbl/cdifficile_diet_interactions), a genome-scale metabolic model of an organism or community that the file does not name. It holds 16 reactions and 32 genes.
The model file names no subsystems; reactions are grouped by the subsystem or pathway that their identifiers have in BiGG, VMH, KEGG or MetaCyc, so a group may be only a fragment of its pathway.
The model names genes by KEGG entries, such as cdf:CD630_27800. These are probably homologs, not this organism's own genes.

1. Phosphoglucomutase (rxn34262_c), EC 5.4.2.2, 5.4.2.7
   Ribose 1-phosphate <-> alpha-D-Ribose 5-phosphate  (cytosol)
   Genes: cdf:CD630_27800 or cdf:CD630_15770 or salx:SALLE_v1c03860 or cdc:CD196_1083

2. Transketolase (rxn34273_c), EC 2.2.1.1
   D-Xylulose5-phosphate + alpha-D-Ribose 5-phosphate <-> Sedoheptulose7-phosphate + Glyceraldehyde3-phosphate  (cytosol)
   Genes: cdf:CD630_23220 or cdf:CD630_23210 or apv:Apar_0129 or cdf:CD630_34600 or cdf:CD630_34590 or rfa:A3L23_04943

3. D-Fructose 6-phosphate:D-glyceraldehyde-3-phosphate glycolaldehyde transferase (rxn27536_c), EC 2.2.1.1
   D-Xylulose5-phosphate + D-Erythrose4-phosphate <-> 6-O-phosphonato-beta-D-fructofuranose + Glyceraldehyde3-phosphate  (cytosol)
   Genes: cdf:CD630_23220 or cdf:CD630_23210 or apv:Apar_0129 or cdf:CD630_34600 or cdf:CD630_34590 or rfa:A3L23_04943

4. 2-Dehydro-3-Deoxy-D-Gluconate-6-Phosphate D-Glyceraldehyde-3-Phosphate-Lyase (rxn03884_c), EC 4.1.2.-, 4.1.2.14
   2-Keto-3-deoxy-6-phosphogluconate <-> Pyruvate + Glyceraldehyde3-phosphate  (cytosol)
   Genes: str:Sterm_0677 or cdc:CD196_3441

5. Transaldolase (rxn33318_c), EC 2.2.1.2
   Glyceraldehyde3-phosphate + Sedoheptulose7-phosphate <-> D-fructose-6-phosphate + D-Erythrose4-phosphate  (cytosol)
   Genes: pbq:C3V37_00130 or cdf:CD630_23290 or jeh:EJN90_09355

6. 2-Deoxy-D-Ribose-5-Phosphate Acetaldehyde-Lyase (D-Glyceraldehyde-3-Phosphate-Forming) (rxn00784_c), EC 4.1.2.4
   deoxyribose-5-phosphate <-> Acetaldehyde + Glyceraldehyde3-phosphate  (cytosol)
   Genes: cdf:CD630_15020

7. D-Arabino-Hex-3-Ulose-6-Phosphate Isomerase (rxn16622_c), EC 5.3.1.27
   D-arabino-6-Phospho-hex-3-ulose <-> 6-O-phosphonato-beta-D-fructofuranose  (cytosol)
   Genes: ast:Asulf_00165 or mfv:Mfer_1158

8. ATP:(R)-glycerate 2-phosphotransferase (rxn27876_c), EC 2.7.1.-, 2.7.1.165, 2.7.1.31
   Glycerate + ATP <-> 2-Phospho-D-glycerate + ADP + H+  (cytosol)
   Genes: caer:CSV91_07250 or cdc:CD196_2876

9. Ribokinase (rxn33469_c), EC 2.7.1.15
   D-Ribose + ATP <-> ADP + H+ + ribose-5-phosphate  (cytosol)
   Genes: mbj:KQ51_01759 or cdc:CD196_0315 or pvl:AOB99_08105

10. 5-phosphoribose isomerase (rxn38284_c), EC 5.3.1.6
   ribose-5-phosphate <-> D-Ribulose5-phosphate  (cytosol)
   Genes: cdf:CD630_34800 or cdf:CD630_23200 or hor:Hore_17930

11. Erythrose-4-Phosphate Epimerase (rxn28146_c), EC 5.1.3.1
   D-Ribulose5-phosphate <-> D-Xylulose5-phosphate  (cytosol)
   Genes: cdf:CD630_23190 or ciu:G4D55_19145 or cdf:CD630_25750

12. Phosphogluconate Dehydrogenase (Decarboxylating) (rxn38009_c), EC 1.1.1.351, 1.1.1.44
   6-Phospho-D-gluconate + NADP <-> NADPH + CO2 + D-Ribulose5-phosphate  (cytosol)
   Genes: mkr:MKOR_00050

13. 5-phosphoribose pyrophosphorylase (rxn38273_c), EC 2.7.6.1
   ATP + ribose-5-phosphate <-> AMP + H+ + PRPP  (cytosol)
   Genes: cdf:CD630_35140

14. ATP:2-dehydro-3-deoxy-D-gluconate 6-phosphotransferase (rxn15220_c), EC 2.7.1.45
   ATP + 2-keto-3-deoxygluconate <-> 2-Dehydro-3-deoxy-D-galactonate 6-phosphate + ADP + H+  (cytosol)
   Genes: cdc:CD196_3453

15. 2-Deoxy-D-ribose 1-phosphate 1,5-phosphomutase (rxn01986_c), EC 5.4.2.7
   deoxyribose-1-phosphate <-> deoxyribose-5-phosphate  (cytosol)
   Genes: cdc:CD196_1083

16. Deoxyribokinase (rxn01987_c), EC 2.7.1.15
   deoxyribose-5-phosphate + ADP + H+ <-> Thyminose + ATP  (cytosol)
   Genes: mbj:KQ51_01759 or cdc:CD196_0315 or pvl:AOB99_08105

Genes: cdf:CD630_27800, cdf:CD630_15770, salx:SALLE_v1c03860, cdc:CD196_1083, caer:CSV91_07250, cdc:CD196_2876, cdf:CD630_23220, cdf:CD630_23210, apv:Apar_0129, cdf:CD630_34600, cdf:CD630_34590, rfa:A3L23_04943, str:Sterm_0677, cdc:CD196_3441, cdf:CD630_23190, ciu:G4D55_19145, cdf:CD630_25750, mbj:KQ51_01759, cdc:CD196_0315, pvl:AOB99_08105, cdf:CD630_34800, cdf:CD630_23200, hor:Hore_17930, cdc:CD196_3453, pbq:C3V37_00130, cdf:CD630_23290, jeh:EJN90_09355, ast:Asulf_00165, mfv:Mfer_1158, cdf:CD630_15020, cdf:CD630_35140, mkr:MKOR_00050